Diacylglycerol O-acyltransferase 2 (gene DGAT2, UniProt Q96PD7, HMDBP04483, locus 11q13.5); also called Diglyceride acyltransferase 2, Acyl-CoA retinol O-fatty-acyltransferase, ARAT, Retinol O-fatty-acyltransferase (part 15 of 29)

Organism: Homo sapiens

Associated metabolites:
TG(18:1(11Z)/20:3n6/O-18:0); TG(18:1(11Z)/20:4(5Z,8Z,11Z,14Z)/18:1(11Z)); TG(18:1(11Z)/20:4(5Z,8Z,11Z,14Z)/18:1(9Z)); TG(18:1(11Z)/20:4(5Z,8Z,11Z,14Z)/20:1(11Z)); TG(18:1(11Z)/20:4(5Z,8Z,11Z,14Z)/20:3(5Z,8Z,11Z)); TG(18:1(11Z)/20:4(5Z,8Z,11Z,14Z)/22:1(13Z)); TG(18:1(11Z)/20:4(5Z,8Z,11Z,14Z)/24:1(15Z)); TG(18:1(11Z)/20:4(5Z,8Z,11Z,14Z)/18:2(9Z,12Z)); TG(18:1(11Z)/20:4(5Z,8Z,11Z,14Z)/18:3(6Z,9Z,12Z)); TG(18:1(11Z)/20:4(5Z,8Z,11Z,14Z)/20:2n6); TG(18:1(11Z)/20:4(5Z,8Z,11Z,14Z)/20:3n6); TG(18:1(11Z)/20:4(5Z,8Z,11Z,14Z)/20:4(5Z,8Z,11Z,14Z)); TG(18:1(11Z)/20:4(5Z,8Z,11Z,14Z)/22:2(13Z,16Z)); TG(18:1(11Z)/20:4(5Z,8Z,11Z,14Z)/22:4(7Z,10Z,13Z,16Z)); TG(18:1(11Z)/20:4(5Z,8Z,11Z,14Z)/22:5(4Z,7Z,10Z,13Z,16Z)); TG(18:1(11Z)/20:4(5Z,8Z,11Z,14Z)/18:3(9Z,12Z,15Z)); TG(18:1(11Z)/20:4(5Z,8Z,11Z,14Z)/18:4(6Z,9Z,12Z,15Z)); TG(18:1(11Z)/20:4(5Z,8Z,11Z,14Z)/20:4(8Z,11Z,14Z,17Z)); TG(18:1(11Z)/20:4(5Z,8Z,11Z,14Z)/20:5(5Z,8Z,11Z,14Z,17Z)); TG(18:1(11Z)/20:4(5Z,8Z,11Z,14Z)/22:5(7Z,10Z,13Z,16Z,19Z)); TG(18:1(11Z)/20:4(5Z,8Z,11Z,14Z)/22:6(4Z,7Z,10Z,13Z,16Z,19Z)); TG(18:1(11Z)/20:4(5Z,8Z,11Z,14Z)/O-18:0); TG(18:1(11Z)/22:2(13Z,16Z)/18:1(11Z)); TG(18:1(11Z)/22:2(13Z,16Z)/18:1(9Z)); TG(18:1(11Z)/22:2(13Z,16Z)/20:1(11Z)); TG(18:1(11Z)/22:2(13Z,16Z)/20:3(5Z,8Z,11Z)); TG(18:1(11Z)/22:2(13Z,16Z)/22:1(13Z)); TG(18:1(11Z)/22:2(13Z,16Z)/24:1(15Z)); TG(18:1(11Z)/22:2(13Z,16Z)/18:2(9Z,12Z)); TG(18:1(11Z)/22:2(13Z,16Z)/18:3(6Z,9Z,12Z)); TG(18:1(11Z)/22:2(13Z,16Z)/20:2n6); TG(18:1(11Z)/22:2(13Z,16Z)/20:3n6); TG(18:1(11Z)/22:2(13Z,16Z)/20:4(5Z,8Z,11Z,14Z)); TG(18:1(11Z)/22:2(13Z,16Z)/22:2(13Z,16Z)); TG(18:1(11Z)/22:2(13Z,16Z)/22:4(7Z,10Z,13Z,16Z)); TG(18:1(11Z)/22:2(13Z,16Z)/22:5(4Z,7Z,10Z,13Z,16Z)); TG(18:1(11Z)/22:2(13Z,16Z)/18:3(9Z,12Z,15Z)); TG(18:1(11Z)/22:2(13Z,16Z)/18:4(6Z,9Z,12Z,15Z)); TG(18:1(11Z)/22:2(13Z,16Z)/20:4(8Z,11Z,14Z,17Z)); TG(18:1(11Z)/22:2(13Z,16Z)/20:5(5Z,8Z,11Z,14Z,17Z)); TG(18:1(11Z)/22:2(13Z,16Z)/22:5(7Z,10Z,13Z,16Z,19Z)); TG(18:1(11Z)/22:2(13Z,16Z)/22:6(4Z,7Z,10Z,13Z,16Z,19Z)); TG(18:1(11Z)/22:2(13Z,16Z)/O-18:0); TG(18:1(11Z)/22:4(7Z,10Z,13Z,16Z)/18:1(11Z)); TG(18:1(11Z)/22:4(7Z,10Z,13Z,16Z)/18:1(9Z)); TG(18:1(11Z)/22:4(7Z,10Z,13Z,16Z)/20:1(11Z)); TG(18:1(11Z)/22:4(7Z,10Z,13Z,16Z)/20:3(5Z,8Z,11Z)); TG(18:1(11Z)/22:4(7Z,10Z,13Z,16Z)/22:1(13Z)); TG(18:1(11Z)/22:4(7Z,10Z,13Z,16Z)/24:1(15Z)); TG(18:1(11Z)/22:4(7Z,10Z,13Z,16Z)/18:2(9Z,12Z)); TG(18:1(11Z)/22:4(7Z,10Z,13Z,16Z)/18:3(6Z,9Z,12Z)); TG(18:1(11Z)/22:4(7Z,10Z,13Z,16Z)/20:2n6); TG(18:1(11Z)/22:4(7Z,10Z,13Z,16Z)/20:3n6); TG(18:1(11Z)/22:4(7Z,10Z,13Z,16Z)/20:4(5Z,8Z,11Z,14Z)); TG(18:1(11Z)/22:4(7Z,10Z,13Z,16Z)/22:2(13Z,16Z)); TG(18:1(11Z)/22:4(7Z,10Z,13Z,16Z)/22:4(7Z,10Z,13Z,16Z)); TG(18:1(11Z)/22:4(7Z,10Z,13Z,16Z)/22:5(4Z,7Z,10Z,13Z,16Z)); TG(18:1(11Z)/22:4(7Z,10Z,13Z,16Z)/18:3(9Z,12Z,15Z)); TG(18:1(11Z)/22:4(7Z,10Z,13Z,16Z)/18:4(6Z,9Z,12Z,15Z)); TG(18:1(11Z)/22:4(7Z,10Z,13Z,16Z)/20:4(8Z,11Z,14Z,17Z)); TG(18:1(11Z)/22:4(7Z,10Z,13Z,16Z)/20:5(5Z,8Z,11Z,14Z,17Z)); TG(18:1(11Z)/22:4(7Z,10Z,13Z,16Z)/22:5(7Z,10Z,13Z,16Z,19Z)); TG(18:1(11Z)/22:4(7Z,10Z,13Z,16Z)/22:6(4Z,7Z,10Z,13Z,16Z,19Z)); TG(18:1(11Z)/22:4(7Z,10Z,13Z,16Z)/O-18:0); TG(18:1(11Z)/22:5(4Z,7Z,10Z,13Z,16Z)/18:1(11Z)); TG(18:1(11Z)/22:5(4Z,7Z,10Z,13Z,16Z)/18:1(9Z)); TG(18:1(11Z)/22:5(4Z,7Z,10Z,13Z,16Z)/20:1(11Z)); TG(18:1(11Z)/22:5(4Z,7Z,10Z,13Z,16Z)/20:3(5Z,8Z,11Z)); TG(18:1(11Z)/22:5(4Z,7Z,10Z,13Z,16Z)/22:1(13Z)); TG(18:1(11Z)/22:5(4Z,7Z,10Z,13Z,16Z)/24:1(15Z)); TG(18:1(11Z)/22:5(4Z,7Z,10Z,13Z,16Z)/18:2(9Z,12Z)); TG(18:1(11Z)/22:5(4Z,7Z,10Z,13Z,16Z)/18:3(6Z,9Z,12Z)); TG(18:1(11Z)/22:5(4Z,7Z,10Z,13Z,16Z)/20:2n6); TG(18:1(11Z)/22:5(4Z,7Z,10Z,13Z,16Z)/20:3n6); TG(18:1(11Z)/22:5(4Z,7Z,10Z,13Z,16Z)/20:4(5Z,8Z,11Z,14Z)); TG(18:1(11Z)/22:5(4Z,7Z,10Z,13Z,16Z)/22:2(13Z,16Z)); TG(18:1(11Z)/22:5(4Z,7Z,10Z,13Z,16Z)/22:4(7Z,10Z,13Z,16Z)); TG(18:1(11Z)/22:5(4Z,7Z,10Z,13Z,16Z)/22:5(4Z,7Z,10Z,13Z,16Z)); TG(18:1(11Z)/22:5(4Z,7Z,10Z,13Z,16Z)/18:3(9Z,12Z,15Z)); TG(18:1(11Z)/22:5(4Z,7Z,10Z,13Z,16Z)/18:4(6Z,9Z,12Z,15Z)); TG(18:1(11Z)/22:5(4Z,7Z,10Z,13Z,16Z)/20:4(8Z,11Z,14Z,17Z)); TG(18:1(11Z)/22:5(4Z,7Z,10Z,13Z,16Z)/20:5(5Z,8Z,11Z,14Z,17Z)); TG(18:1(11Z)/22:5(4Z,7Z,10Z,13Z,16Z)/22:5(7Z,10Z,13Z,16Z,19Z)); TG(18:1(11Z)/22:5(4Z,7Z,10Z,13Z,16Z)/22:6(4Z,7Z,10Z,13Z,16Z,19Z)); TG(18:1(11Z)/22:5(4Z,7Z,10Z,13Z,16Z)/O-18:0); TG(18:1(11Z)/18:3(9Z,12Z,15Z)/18:1(11Z)); TG(18:1(11Z)/18:3(9Z,12Z,15Z)/18:1(9Z)); TG(18:1(11Z)/18:3(9Z,12Z,15Z)/20:1(11Z)); TG(18:1(11Z)/18:3(9Z,12Z,15Z)/20:3(5Z,8Z,11Z)); TG(18:1(11Z)/18:3(9Z,12Z,15Z)/22:1(13Z)); TG(18:1(11Z)/18:3(9Z,12Z,15Z)/24:1(15Z)); TG(18:1(11Z)/18:3(9Z,12Z,15Z)/18:2(9Z,12Z)); TG(18:1(11Z)/18:3(9Z,12Z,15Z)/18:3(6Z,9Z,12Z)); TG(18:1(11Z)/18:3(9Z,12Z,15Z)/20:2n6); TG(18:1(11Z)/18:3(9Z,12Z,15Z)/20:3n6); TG(18:1(11Z)/18:3(9Z,12Z,15Z)/20:4(5Z,8Z,11Z,14Z)); TG(18:1(11Z)/18:3(9Z,12Z,15Z)/22:2(13Z,16Z)); TG(18:1(11Z)/18:3(9Z,12Z,15Z)/22:4(7Z,10Z,13Z,16Z)); TG(18:1(11Z)/18:3(9Z,12Z,15Z)/22:5(4Z,7Z,10Z,13Z,16Z)); TG(18:1(11Z)/18:3(9Z,12Z,15Z)/18:3(9Z,12Z,15Z)); TG(18:1(11Z)/18:3(9Z,12Z,15Z)/18:4(6Z,9Z,12Z,15Z)); TG(18:1(11Z)/18:3(9Z,12Z,15Z)/20:4(8Z,11Z,14Z,17Z)); TG(18:1(11Z)/18:3(9Z,12Z,15Z)/20:5(5Z,8Z,11Z,14Z,17Z)); TG(18:1(11Z)/18:3(9Z,12Z,15Z)/22:5(7Z,10Z,13Z,16Z,19Z)); TG(18:1(11Z)/18:3(9Z,12Z,15Z)/22:6(4Z,7Z,10Z,13Z,16Z,19Z)); TG(18:1(11Z)/18:3(9Z,12Z,15Z)/O-18:0); TG(18:1(11Z)/18:4(6Z,9Z,12Z,15Z)/18:1(11Z)); TG(18:1(11Z)/18:4(6Z,9Z,12Z,15Z)/18:1(9Z)); TG(18:1(11Z)/18:4(6Z,9Z,12Z,15Z)/20:1(11Z)); TG(18:1(11Z)/18:4(6Z,9Z,12Z,15Z)/20:3(5Z,8Z,11Z)); TG(18:1(11Z)/18:4(6Z,9Z,12Z,15Z)/22:1(13Z)); TG(18:1(11Z)/18:4(6Z,9Z,12Z,15Z)/24:1(15Z)); TG(18:1(11Z)/18:4(6Z,9Z,12Z,15Z)/18:2(9Z,12Z)); TG(18:1(11Z)/18:4(6Z,9Z,12Z,15Z)/18:3(6Z,9Z,12Z)); TG(18:1(11Z)/18:4(6Z,9Z,12Z,15Z)/20:2n6); TG(18:1(11Z)/18:4(6Z,9Z,12Z,15Z)/20:3n6); TG(18:1(11Z)/18:4(6Z,9Z,12Z,15Z)/20:4(5Z,8Z,11Z,14Z)); TG(18:1(11Z)/18:4(6Z,9Z,12Z,15Z)/22:2(13Z,16Z)); TG(18:1(11Z)/18:4(6Z,9Z,12Z,15Z)/22:4(7Z,10Z,13Z,16Z)); TG(18:1(11Z)/18:4(6Z,9Z,12Z,15Z)/22:5(4Z,7Z,10Z,13Z,16Z)); TG(18:1(11Z)/18:4(6Z,9Z,12Z,15Z)/18:3(9Z,12Z,15Z)); TG(18:1(11Z)/18:4(6Z,9Z,12Z,15Z)/18:4(6Z,9Z,12Z,15Z)); TG(18:1(11Z)/18:4(6Z,9Z,12Z,15Z)/20:4(8Z,11Z,14Z,17Z)); TG(18:1(11Z)/18:4(6Z,9Z,12Z,15Z)/20:5(5Z,8Z,11Z,14Z,17Z)); TG(18:1(11Z)/18:4(6Z,9Z,12Z,15Z)/22:5(7Z,10Z,13Z,16Z,19Z)); TG(18:1(11Z)/18:4(6Z,9Z,12Z,15Z)/22:6(4Z,7Z,10Z,13Z,16Z,19Z)); TG(18:1(11Z)/18:4(6Z,9Z,12Z,15Z)/O-18:0); TG(18:1(11Z)/20:4(8Z,11Z,14Z,17Z)/18:1(11Z)); TG(18:1(11Z)/20:4(8Z,11Z,14Z,17Z)/18:1(9Z)); TG(18:1(11Z)/20:4(8Z,11Z,14Z,17Z)/20:1(11Z)); TG(18:1(11Z)/20:4(8Z,11Z,14Z,17Z)/20:3(5Z,8Z,11Z)); TG(18:1(11Z)/20:4(8Z,11Z,14Z,17Z)/22:1(13Z)); TG(18:1(11Z)/20:4(8Z,11Z,14Z,17Z)/24:1(15Z)); TG(18:1(11Z)/20:4(8Z,11Z,14Z,17Z)/18:2(9Z,12Z)); TG(18:1(11Z)/20:4(8Z,11Z,14Z,17Z)/18:3(6Z,9Z,12Z)); TG(18:1(11Z)/20:4(8Z,11Z,14Z,17Z)/20:2n6); TG(18:1(11Z)/20:4(8Z,11Z,14Z,17Z)/20:3n6); TG(18:1(11Z)/20:4(8Z,11Z,14Z,17Z)/20:4(5Z,8Z,11Z,14Z)); TG(18:1(11Z)/20:4(8Z,11Z,14Z,17Z)/22:2(13Z,16Z)); TG(18:1(11Z)/20:4(8Z,11Z,14Z,17Z)/22:4(7Z,10Z,13Z,16Z)); TG(18:1(11Z)/20:4(8Z,11Z,14Z,17Z)/22:5(4Z,7Z,10Z,13Z,16Z)); TG(18:1(11Z)/20:4(8Z,11Z,14Z,17Z)/18:3(9Z,12Z,15Z)); TG(18:1(11Z)/20:4(8Z,11Z,14Z,17Z)/18:4(6Z,9Z,12Z,15Z)); TG(18:1(11Z)/20:4(8Z,11Z,14Z,17Z)/20:4(8Z,11Z,14Z,17Z)); TG(18:1(11Z)/20:4(8Z,11Z,14Z,17Z)/20:5(5Z,8Z,11Z,14Z,17Z)); TG(18:1(11Z)/20:4(8Z,11Z,14Z,17Z)/22:5(7Z,10Z,13Z,16Z,19Z)); TG(18:1(11Z)/20:4(8Z,11Z,14Z,17Z)/22:6(4Z,7Z,10Z,13Z,16Z,19Z)); TG(18:1(11Z)/20:4(8Z,11Z,14Z,17Z)/O-18:0); TG(18:1(11Z)/20:5(5Z,8Z,11Z,14Z,17Z)/18:1(11Z)); TG(18:1(11Z)/20:5(5Z,8Z,11Z,14Z,17Z)/18:1(9Z)); TG(18:1(11Z)/20:5(5Z,8Z,11Z,14Z,17Z)/20:1(11Z)); TG(18:1(11Z)/20:5(5Z,8Z,11Z,14Z,17Z)/20:3(5Z,8Z,11Z)); TG(18:1(11Z)/20:5(5Z,8Z,11Z,14Z,17Z)/22:1(13Z)); TG(18:1(11Z)/20:5(5Z,8Z,11Z,14Z,17Z)/24:1(15Z)); TG(18:1(11Z)/20:5(5Z,8Z,11Z,14Z,17Z)/18:2(9Z,12Z)); TG(18:1(11Z)/20:5(5Z,8Z,11Z,14Z,17Z)/18:3(6Z,9Z,12Z)); TG(18:1(11Z)/20:5(5Z,8Z,11Z,14Z,17Z)/20:2n6); TG(18:1(11Z)/20:5(5Z,8Z,11Z,14Z,17Z)/20:3n6); TG(18:1(11Z)/20:5(5Z,8Z,11Z,14Z,17Z)/20:4(5Z,8Z,11Z,14Z)); TG(18:1(11Z)/20:5(5Z,8Z,11Z,14Z,17Z)/22:2(13Z,16Z)); TG(18:1(11Z)/20:5(5Z,8Z,11Z,14Z,17Z)/22:4(7Z,10Z,13Z,16Z)); TG(18:1(11Z)/20:5(5Z,8Z,11Z,14Z,17Z)/22:5(4Z,7Z,10Z,13Z,16Z)); TG(18:1(11Z)/20:5(5Z,8Z,11Z,14Z,17Z)/18:3(9Z,12Z,15Z)); TG(18:1(11Z)/20:5(5Z,8Z,11Z,14Z,17Z)/18:4(6Z,9Z,12Z,15Z)); TG(18:1(11Z)/20:5(5Z,8Z,11Z,14Z,17Z)/20:4(8Z,11Z,14Z,17Z)); TG(18:1(11Z)/20:5(5Z,8Z,11Z,14Z,17Z)/20:5(5Z,8Z,11Z,14Z,17Z)); TG(18:1(11Z)/20:5(5Z,8Z,11Z,14Z,17Z)/22:5(7Z,10Z,13Z,16Z,19Z)); TG(18:1(11Z)/20:5(5Z,8Z,11Z,14Z,17Z)/22:6(4Z,7Z,10Z,13Z,16Z,19Z)); TG(18:1(11Z)/20:5(5Z,8Z,11Z,14Z,17Z)/O-18:0); TG(18:1(11Z)/22:5(7Z,10Z,13Z,16Z,19Z)/18:1(11Z)); TG(18:1(11Z)/22:5(7Z,10Z,13Z,16Z,19Z)/18:1(9Z)); TG(18:1(11Z)/22:5(7Z,10Z,13Z,16Z,19Z)/20:1(11Z)); TG(18:1(11Z)/22:5(7Z,10Z,13Z,16Z,19Z)/20:3(5Z,8Z,11Z)); TG(18:1(11Z)/22:5(7Z,10Z,13Z,16Z,19Z)/22:1(13Z)); TG(18:1(11Z)/22:5(7Z,10Z,13Z,16Z,19Z)/24:1(15Z)); TG(18:1(11Z)/22:5(7Z,10Z,13Z,16Z,19Z)/18:2(9Z,12Z)); TG(18:1(11Z)/22:5(7Z,10Z,13Z,16Z,19Z)/18:3(6Z,9Z,12Z)); TG(18:1(11Z)/22:5(7Z,10Z,13Z,16Z,19Z)/20:2n6); TG(18:1(11Z)/22:5(7Z,10Z,13Z,16Z,19Z)/20:3n6); TG(18:1(11Z)/22:5(7Z,10Z,13Z,16Z,19Z)/20:4(5Z,8Z,11Z,14Z)); TG(18:1(11Z)/22:5(7Z,10Z,13Z,16Z,19Z)/22:2(13Z,16Z)); TG(18:1(11Z)/22:5(7Z,10Z,13Z,16Z,19Z)/22:4(7Z,10Z,13Z,16Z)); TG(18:1(11Z)/22:5(7Z,10Z,13Z,16Z,19Z)/22:5(4Z,7Z,10Z,13Z,16Z)); TG(18:1(11Z)/22:5(7Z,10Z,13Z,16Z,19Z)/18:3(9Z,12Z,15Z)); TG(18:1(11Z)/22:5(7Z,10Z,13Z,16Z,19Z)/18:4(6Z,9Z,12Z,15Z)); TG(18:1(11Z)/22:5(7Z,10Z,13Z,16Z,19Z)/20:4(8Z,11Z,14Z,17Z)); TG(18:1(11Z)/22:5(7Z,10Z,13Z,16Z,19Z)/20:5(5Z,8Z,11Z,14Z,17Z)); TG(18:1(11Z)/22:5(7Z,10Z,13Z,16Z,19Z)/22:5(7Z,10Z,13Z,16Z,19Z)); TG(18:1(11Z)/22:5(7Z,10Z,13Z,16Z,19Z)/22:6(4Z,7Z,10Z,13Z,16Z,19Z)); TG(18:1(11Z)/22:5(7Z,10Z,13Z,16Z,19Z)/O-18:0); TG(18:1(11Z)/22:6(4Z,7Z,10Z,13Z,16Z,19Z)/18:1(11Z)); TG(18:1(11Z)/22:6(4Z,7Z,10Z,13Z,16Z,19Z)/18:1(9Z)); TG(18:1(11Z)/22:6(4Z,7Z,10Z,13Z,16Z,19Z)/20:1(11Z)); TG(18:1(11Z)/22:6(4Z,7Z,10Z,13Z,16Z,19Z)/20:3(5Z,8Z,11Z)); TG(18:1(11Z)/22:6(4Z,7Z,10Z,13Z,16Z,19Z)/22:1(13Z)); TG(18:1(11Z)/22:6(4Z,7Z,10Z,13Z,16Z,19Z)/24:1(15Z)); TG(18:1(11Z)/22:6(4Z,7Z,10Z,13Z,16Z,19Z)/18:2(9Z,12Z)); TG(18:1(11Z)/22:6(4Z,7Z,10Z,13Z,16Z,19Z)/18:3(6Z,9Z,12Z)); TG(18:1(11Z)/22:6(4Z,7Z,10Z,13Z,16Z,19Z)/20:2n6); TG(18:1(11Z)/22:6(4Z,7Z,10Z,13Z,16Z,19Z)/20:3n6); TG(18:1(11Z)/22:6(4Z,7Z,10Z,13Z,16Z,19Z)/20:4(5Z,8Z,11Z,14Z)); TG(18:1(11Z)/22:6(4Z,7Z,10Z,13Z,16Z,19Z)/22:2(13Z,16Z)); TG(18:1(11Z)/22:6(4Z,7Z,10Z,13Z,16Z,19Z)/22:4(7Z,10Z,13Z,16Z)); TG(18:1(11Z)/22:6(4Z,7Z,10Z,13Z,16Z,19Z)/22:5(4Z,7Z,10Z,13Z,16Z)); TG(18:1(11Z)/22:6(4Z,7Z,10Z,13Z,16Z,19Z)/18:3(9Z,12Z,15Z)); TG(18:1(11Z)/22:6(4Z,7Z,10Z,13Z,16Z,19Z)/18:4(6Z,9Z,12Z,15Z)); TG(18:1(11Z)/22:6(4Z,7Z,10Z,13Z,16Z,19Z)/20:4(8Z,11Z,14Z,17Z)); TG(18:1(11Z)/22:6(4Z,7Z,10Z,13Z,16Z,19Z)/20:5(5Z,8Z,11Z,14Z,17Z)); TG(18:1(11Z)/22:6(4Z,7Z,10Z,13Z,16Z,19Z)/22:5(7Z,10Z,13Z,16Z,19Z)); TG(18:1(11Z)/22:6(4Z,7Z,10Z,13Z,16Z,19Z)/22:6(4Z,7Z,10Z,13Z,16Z,19Z)); TG(18:1(11Z)/22:6(4Z,7Z,10Z,13Z,16Z,19Z)/O-18:0); TG(18:1(11Z)/O-18:0/18:1(11Z)); TG(18:1(11Z)/O-18:0/18:1(9Z)); TG(18:1(11Z)/O-18:0/20:1(11Z)); TG(18:1(11Z)/O-18:0/20:3(5Z,8Z,11Z)); TG(18:1(11Z)/O-18:0/22:1(13Z)); TG(18:1(11Z)/O-18:0/24:1(15Z)); TG(18:1(11Z)/O-18:0/18:2(9Z,12Z)); TG(18:1(11Z)/O-18:0/18:3(6Z,9Z,12Z)); TG(18:1(11Z)/O-18:0/20:2n6); TG(18:1(11Z)/O-18:0/20:3n6); TG(18:1(11Z)/O-18:0/20:4(5Z,8Z,11Z,14Z)); TG(18:1(11Z)/O-18:0/22:2(13Z,16Z)); TG(18:1(11Z)/O-18:0/22:4(7Z,10Z,13Z,16Z)); TG(18:1(11Z)/O-18:0/22:5(4Z,7Z,10Z,13Z,16Z)); TG(18:1(11Z)/O-18:0/18:3(9Z,12Z,15Z)); TG(18:1(11Z)/O-18:0/18:4(6Z,9Z,12Z,15Z)); TG(18:1(11Z)/O-18:0/20:4(8Z,11Z,14Z,17Z)); TG(18:1(11Z)/O-18:0/20:5(5Z,8Z,11Z,14Z,17Z)); TG(18:1(11Z)/O-18:0/22:5(7Z,10Z,13Z,16Z,19Z)); TG(18:1(11Z)/O-18:0/22:6(4Z,7Z,10Z,13Z,16Z,19Z)); TG(18:1(9Z)/14:0/20:1(11Z)); TG(18:1(9Z)/14:0/20:3(5Z,8Z,11Z)); TG(18:1(9Z)/14:0/22:1(13Z)); TG(18:1(9Z)/14:0/24:1(15Z)); TG(18:1(9Z)/14:0/18:3(6Z,9Z,12Z)); TG(18:1(9Z)/14:0/20:2n6); TG(18:1(9Z)/14:0/20:3n6); TG(18:1(9Z)/14:0/22:2(13Z,16Z)); TG(18:1(9Z)/14:0/22:4(7Z,10Z,13Z,16Z)); TG(18:1(9Z)/14:0/22:5(4Z,7Z,10Z,13Z,16Z)); TG(18:1(9Z)/14:0/18:3(9Z,12Z,15Z)); TG(18:1(9Z)/14:0/18:4(6Z,9Z,12Z,15Z)); TG(18:1(9Z)/14:0/20:4(8Z,11Z,14Z,17Z)); TG(18:1(9Z)/14:0/20:5(5Z,8Z,11Z,14Z,17Z)); TG(18:1(9Z)/14:0/22:5(7Z,10Z,13Z,16Z,19Z)); TG(18:1(9Z)/14:0/22:6(4Z,7Z,10Z,13Z,16Z,19Z)); TG(18:1(9Z)/14:0/O-18:0); TG(18:1(9Z)/15:0/18:1(9Z)); TG(18:1(9Z)/15:0/20:1(11Z)); TG(18:1(9Z)/15:0/20:3(5Z,8Z,11Z)); TG(18:1(9Z)/15:0/22:1(13Z)); TG(18:1(9Z)/15:0/24:1(15Z)); TG(18:1(9Z)/15:0/18:2(9Z,12Z)); TG(18:1(9Z)/15:0/18:3(6Z,9Z,12Z)); TG(18:1(9Z)/15:0/20:2n6); TG(18:1(9Z)/15:0/20:3n6); TG(18:1(9Z)/15:0/20:4(5Z,8Z,11Z,14Z)); TG(18:1(9Z)/15:0/22:2(13Z,16Z)); TG(18:1(9Z)/15:0/22:4(7Z,10Z,13Z,16Z)); TG(18:1(9Z)/15:0/22:5(4Z,7Z,10Z,13Z,16Z)); TG(18:1(9Z)/15:0/18:3(9Z,12Z,15Z)); TG(18:1(9Z)/15:0/18:4(6Z,9Z,12Z,15Z)); TG(18:1(9Z)/15:0/20:4(8Z,11Z,14Z,17Z)); TG(18:1(9Z)/15:0/20:5(5Z,8Z,11Z,14Z,17Z)); TG(18:1(9Z)/15:0/22:5(7Z,10Z,13Z,16Z,19Z)); TG(18:1(9Z)/15:0/22:6(4Z,7Z,10Z,13Z,16Z,19Z)); TG(18:1(9Z)/15:0/O-18:0); TG(18:1(9Z)/16:0/18:1(9Z)); TG(18:1(9Z)/16:0/20:1(11Z)); TG(18:1(9Z)/16:0/20:3(5Z,8Z,11Z)); TG(18:1(9Z)/16:0/22:1(13Z)); TG(18:1(9Z)/16:0/24:1(15Z)); TG(18:1(9Z)/16:0/18:2(9Z,12Z)); TG(18:1(9Z)/16:0/18:3(6Z,9Z,12Z)); TG(18:1(9Z)/16:0/20:3n6); TG(18:1(9Z)/16:0/20:4(5Z,8Z,11Z,14Z)); TG(18:1(9Z)/16:0/22:2(13Z,16Z)); TG(18:1(9Z)/16:0/22:4(7Z,10Z,13Z,16Z)); TG(18:1(9Z)/16:0/22:5(4Z,7Z,10Z,13Z,16Z)); TG(18:1(9Z)/16:0/18:4(6Z,9Z,12Z,15Z)); TG(18:1(9Z)/16:0/20:4(8Z,11Z,14Z,17Z)); TG(18:1(9Z)/16:0/O-18:0); TG(18:1(9Z)/18:0/18:1(9Z)); TG(18:1(9Z)/18:0/20:1(11Z)); TG(18:1(9Z)/18:0/20:3(5Z,8Z,11Z)); TG(18:1(9Z)/18:0/22:1(13Z)); TG(18:1(9Z)/18:0/24:1(15Z)); TG(18:1(9Z)/18:0/18:2(9Z,12Z)); TG(18:1(9Z)/18:0/18:3(6Z,9Z,12Z)); TG(18:1(9Z)/18:0/20:2n6); TG(18:1(9Z)/18:0/20:3n6); TG(18:1(9Z)/18:0/20:4(5Z,8Z,11Z,14Z)); TG(18:1(9Z)/18:0/22:2(13Z,16Z)); TG(18:1(9Z)/18:0/22:4(7Z,10Z,13Z,16Z)); TG(18:1(9Z)/18:0/22:5(4Z,7Z,10Z,13Z,16Z)); TG(18:1(9Z)/18:0/18:4(6Z,9Z,12Z,15Z)); TG(18:1(9Z)/18:0/20:4(8Z,11Z,14Z,17Z)); TG(18:1(9Z)/18:0/20:5(5Z,8Z,11Z,14Z,17Z)); TG(18:1(9Z)/18:0/22:5(7Z,10Z,13Z,16Z,19Z)); TG(18:1(9Z)/18:0/22:6(4Z,7Z,10Z,13Z,16Z,19Z)); TG(18:1(9Z)/18:0/O-18:0); TG(18:1(9Z)/20:0/18:1(9Z)); TG(18:1(9Z)/20:0/20:3(5Z,8Z,11Z)); TG(18:1(9Z)/20:0/22:1(13Z)); TG(18:1(9Z)/20:0/24:1(15Z)); TG(18:1(9Z)/20:0/18:2(9Z,12Z)); TG(18:1(9Z)/20:0/18:3(6Z,9Z,12Z)); TG(18:1(9Z)/20:0/20:2n6); TG(18:1(9Z)/20:0/20:3n6); TG(18:1(9Z)/20:0/22:2(13Z,16Z)); TG(18:1(9Z)/20:0/22:4(7Z,10Z,13Z,16Z)); TG(18:1(9Z)/20:0/22:5(4Z,7Z,10Z,13Z,16Z)); TG(18:1(9Z)/20:0/18:3(9Z,12Z,15Z)); TG(18:1(9Z)/20:0/18:4(6Z,9Z,12Z,15Z)); TG(18:1(9Z)/20:0/20:4(8Z,11Z,14Z,17Z)); TG(18:1(9Z)/20:0/20:5(5Z,8Z,11Z,14Z,17Z)); TG(18:1(9Z)/20:0/22:5(7Z,10Z,13Z,16Z,19Z)); TG(18:1(9Z)/20:0/22:6(4Z,7Z,10Z,13Z,16Z,19Z)); TG(18:1(9Z)/20:0/O-18:0); TG(18:1(9Z)/22:0/18:1(9Z)); TG(18:1(9Z)/22:0/20:1(11Z)); TG(18:1(9Z)/22:0/20:3(5Z,8Z,11Z)); TG(18:1(9Z)/22:0/22:1(13Z)); TG(18:1(9Z)/22:0/24:1(15Z)); TG(18:1(9Z)/22:0/18:2(9Z,12Z)); TG(18:1(9Z)/22:0/18:3(6Z,9Z,12Z)); TG(18:1(9Z)/22:0/20:2n6); TG(18:1(9Z)/22:0/20:3n6); TG(18:1(9Z)/22:0/20:4(5Z,8Z,11Z,14Z)); TG(18:1(9Z)/22:0/22:2(13Z,16Z)); TG(18:1(9Z)/22:0/22:4(7Z,10Z,13Z,16Z)); TG(18:1(9Z)/22:0/22:5(4Z,7Z,10Z,13Z,16Z)); TG(18:1(9Z)/22:0/18:3(9Z,12Z,15Z)); TG(18:1(9Z)/22:0/18:4(6Z,9Z,12Z,15Z)); TG(18:1(9Z)/22:0/20:4(8Z,11Z,14Z,17Z)); TG(18:1(9Z)/22:0/20:5(5Z,8Z,11Z,14Z,17Z)); TG(18:1(9Z)/22:0/22:5(7Z,10Z,13Z,16Z,19Z)); TG(18:1(9Z)/22:0/22:6(4Z,7Z,10Z,13Z,16Z,19Z)); TG(18:1(9Z)/22:0/O-18:0); TG(18:1(9Z)/24:0/18:1(9Z)); TG(18:1(9Z)/24:0/20:1(11Z)); TG(18:1(9Z)/24:0/20:3(5Z,8Z,11Z)); TG(18:1(9Z)/24:0/22:1(13Z)); TG(18:1(9Z)/24:0/24:1(15Z)); TG(18:1(9Z)/24:0/18:2(9Z,12Z)); TG(18:1(9Z)/24:0/18:3(6Z,9Z,12Z)); TG(18:1(9Z)/24:0/20:2n6); TG(18:1(9Z)/24:0/20:3n6); TG(18:1(9Z)/24:0/20:4(5Z,8Z,11Z,14Z)); TG(18:1(9Z)/24:0/22:2(13Z,16Z)); TG(18:1(9Z)/24:0/22:4(7Z,10Z,13Z,16Z)); TG(18:1(9Z)/24:0/22:5(4Z,7Z,10Z,13Z,16Z)); TG(18:1(9Z)/24:0/18:3(9Z,12Z,15Z)); TG(18:1(9Z)/24:0/18:4(6Z,9Z,12Z,15Z)); TG(18:1(9Z)/24:0/20:4(8Z,11Z,14Z,17Z)); TG(18:1(9Z)/24:0/20:5(5Z,8Z,11Z,14Z,17Z)); TG(18:1(9Z)/24:0/22:5(7Z,10Z,13Z,16Z,19Z)); TG(18:1(9Z)/24:0/22:6(4Z,7Z,10Z,13Z,16Z,19Z)); TG(18:1(9Z)/24:0/O-18:0); TG(18:1(9Z)/14:1(9Z)/18:1(9Z)); TG(18:1(9Z)/14:1(9Z)/20:1(11Z)); TG(18:1(9Z)/14:1(9Z)/20:3(5Z,8Z,11Z)); TG(18:1(9Z)/14:1(9Z)/22:1(13Z)); TG(18:1(9Z)/14:1(9Z)/24:1(15Z)); TG(18:1(9Z)/14:1(9Z)/18:2(9Z,12Z)); TG(18:1(9Z)/14:1(9Z)/18:3(6Z,9Z,12Z)); TG(18:1(9Z)/14:1(9Z)/20:2n6); TG(18:1(9Z)/14:1(9Z)/20:3n6); TG(18:1(9Z)/14:1(9Z)/20:4(5Z,8Z,11Z,14Z)); TG(18:1(9Z)/14:1(9Z)/22:2(13Z,16Z)); TG(18:1(9Z)/14:1(9Z)/22:4(7Z,10Z,13Z,16Z)); TG(18:1(9Z)/14:1(9Z)/22:5(4Z,7Z,10Z,13Z,16Z)); TG(18:1(9Z)/14:1(9Z)/18:3(9Z,12Z,15Z)); TG(18:1(9Z)/14:1(9Z)/18:4(6Z,9Z,12Z,15Z)); TG(18:1(9Z)/14:1(9Z)/20:4(8Z,11Z,14Z,17Z)); TG(18:1(9Z)/14:1(9Z)/20:5(5Z,8Z,11Z,14Z,17Z)); TG(18:1(9Z)/14:1(9Z)/22:5(7Z,10Z,13Z,16Z,19Z)); TG(18:1(9Z)/14:1(9Z)/22:6(4Z,7Z,10Z,13Z,16Z,19Z)); TG(18:1(9Z)/14:1(9Z)/O-18:0); TG(18:1(9Z)/16:1(9Z)/18:1(9Z)); TG(18:1(9Z)/16:1(9Z)/20:1(11Z)); TG(18:1(9Z)/16:1(9Z)/20:3(5Z,8Z,11Z)); TG(18:1(9Z)/16:1(9Z)/22:1(13Z)); TG(18:1(9Z)/16:1(9Z)/24:1(15Z)); TG(18:1(9Z)/16:1(9Z)/18:2(9Z,12Z)); TG(18:1(9Z)/16:1(9Z)/18:3(6Z,9Z,12Z)); TG(18:1(9Z)/16:1(9Z)/20:2n6); TG(18:1(9Z)/16:1(9Z)/20:3n6); TG(18:1(9Z)/16:1(9Z)/20:4(5Z,8Z,11Z,14Z)); TG(18:1(9Z)/16:1(9Z)/22:2(13Z,16Z)); TG(18:1(9Z)/16:1(9Z)/22:4(7Z,10Z,13Z,16Z)); TG(18:1(9Z)/16:1(9Z)/22:5(4Z,7Z,10Z,13Z,16Z)); TG(18:1(9Z)/16:1(9Z)/18:3(9Z,12Z,15Z)); TG(18:1(9Z)/16:1(9Z)/18:4(6Z,9Z,12Z,15Z)); TG(18:1(9Z)/16:1(9Z)/20:4(8Z,11Z,14Z,17Z)); TG(18:1(9Z)/16:1(9Z)/20:5(5Z,8Z,11Z,14Z,17Z)); TG(18:1(9Z)/16:1(9Z)/22:5(7Z,10Z,13Z,16Z,19Z)); TG(18:1(9Z)/16:1(9Z)/22:6(4Z,7Z,10Z,13Z,16Z,19Z)); TG(18:1(9Z)/16:1(9Z)/O-18:0); TG(18:1(9Z)/18:1(11Z)/20:1(11Z)); TG(18:1(9Z)/18:1(11Z)/20:3(5Z,8Z,11Z)); TG(18:1(9Z)/18:1(11Z)/22:1(13Z)); TG(18:1(9Z)/18:1(11Z)/24:1(15Z)); TG(18:1(9Z)/18:1(11Z)/18:3(6Z,9Z,12Z)); TG(18:1(9Z)/18:1(11Z)/20:2n6); TG(18:1(9Z)/18:1(11Z)/20:3n6); TG(18:1(9Z)/18:1(11Z)/20:4(5Z,8Z,11Z,14Z)); TG(18:1(9Z)/18:1(11Z)/22:2(13Z,16Z)); TG(18:1(9Z)/18:1(11Z)/22:4(7Z,10Z,13Z,16Z)); TG(18:1(9Z)/18:1(11Z)/22:5(4Z,7Z,10Z,13Z,16Z)); TG(18:1(9Z)/18:1(11Z)/18:3(9Z,12Z,15Z)); TG(18:1(9Z)/18:1(11Z)/18:4(6Z,9Z,12Z,15Z)); TG(18:1(9Z)/18:1(11Z)/20:4(8Z,11Z,14Z,17Z)); TG(18:1(9Z)/18:1(11Z)/20:5(5Z,8Z,11Z,14Z,17Z)); TG(18:1(9Z)/18:1(11Z)/22:5(7Z,10Z,13Z,16Z,19Z)); TG(18:1(9Z)/18:1(11Z)/22:6(4Z,7Z,10Z,13Z,16Z,19Z)); TG(18:1(9Z)/18:1(11Z)/O-18:0); TG(18:1(9Z)/18:1(9Z)/24:1(15Z)); TG(18:1(9Z)/18:1(9Z)/22:2(13Z,16Z)); TG(18:1(9Z)/18:1(9Z)/22:5(4Z,7Z,10Z,13Z,16Z)); TG(18:1(9Z)/18:1(9Z)/18:4(6Z,9Z,12Z,15Z)); TG(18:1(9Z)/18:1(9Z)/20:4(8Z,11Z,14Z,17Z)); TG(18:1(9Z)/18:1(9Z)/O-18:0); TG(18:1(9Z)/20:1(11Z)/18:1(9Z)); TG(18:1(9Z)/20:1(11Z)/20:3(5Z,8Z,11Z)); TG(18:1(9Z)/20:1(11Z)/22:1(13Z)); TG(18:1(9Z)/20:1(11Z)/24:1(15Z)); TG(18:1(9Z)/20:1(11Z)/18:2(9Z,12Z)); TG(18:1(9Z)/20:1(11Z)/18:3(6Z,9Z,12Z)); TG(18:1(9Z)/20:1(11Z)/20:2n6); TG(18:1(9Z)/20:1(11Z)/20:3n6); TG(18:1(9Z)/20:1(11Z)/22:2(13Z,16Z)); TG(18:1(9Z)/20:1(11Z)/22:4(7Z,10Z,13Z,16Z)); TG(18:1(9Z)/20:1(11Z)/22:5(4Z,7Z,10Z,13Z,16Z)); TG(18:1(9Z)/20:1(11Z)/18:3(9Z,12Z,15Z)); TG(18:1(9Z)/20:1(11Z)/18:4(6Z,9Z,12Z,15Z)); TG(18:1(9Z)/20:1(11Z)/20:4(8Z,11Z,14Z,17Z)); TG(18:1(9Z)/20:1(11Z)/20:5(5Z,8Z,11Z,14Z,17Z)); TG(18:1(9Z)/20:1(11Z)/22:5(7Z,10Z,13Z,16Z,19Z)); TG(18:1(9Z)/20:1(11Z)/22:6(4Z,7Z,10Z,13Z,16Z,19Z)); TG(18:1(9Z)/20:1(11Z)/O-18:0); TG(18:1(9Z)/20:3(5Z,8Z,11Z)/18:1(9Z)); TG(18:1(9Z)/20:3(5Z,8Z,11Z)/20:1(11Z)); TG(18:1(9Z)/20:3(5Z,8Z,11Z)/20:3(5Z,8Z,11Z)); TG(18:1(9Z)/20:3(5Z,8Z,11Z)/22:1(13Z)); TG(18:1(9Z)/20:3(5Z,8Z,11Z)/24:1(15Z)); TG(18:1(9Z)/20:3(5Z,8Z,11Z)/18:2(9Z,12Z)); TG(18:1(9Z)/20:3(5Z,8Z,11Z)/18:3(6Z,9Z,12Z)); TG(18:1(9Z)/20:3(5Z,8Z,11Z)/20:2n6); TG(18:1(9Z)/20:3(5Z,8Z,11Z)/20:3n6); TG(18:1(9Z)/20:3(5Z,8Z,11Z)/20:4(5Z,8Z,11Z,14Z)); TG(18:1(9Z)/20:3(5Z,8Z,11Z)/22:2(13Z,16Z)); TG(18:1(9Z)/20:3(5Z,8Z,11Z)/22:4(7Z,10Z,13Z,16Z)); TG(18:1(9Z)/20:3(5Z,8Z,11Z)/22:5(4Z,7Z,10Z,13Z,16Z)); TG(18:1(9Z)/20:3(5Z,8Z,11Z)/18:3(9Z,12Z,15Z)); TG(18:1(9Z)/20:3(5Z,8Z,11Z)/18:4(6Z,9Z,12Z,15Z)); TG(18:1(9Z)/20:3(5Z,8Z,11Z)/20:4(8Z,11Z,14Z,17Z)); TG(18:1(9Z)/20:3(5Z,8Z,11Z)/20:5(5Z,8Z,11Z,14Z,17Z)); TG(18:1(9Z)/20:3(5Z,8Z,11Z)/22:5(7Z,10Z,13Z,16Z,19Z)); TG(18:1(9Z)/20:3(5Z,8Z,11Z)/22:6(4Z,7Z,10Z,13Z,16Z,19Z)); TG(18:1(9Z)/20:3(5Z,8Z,11Z)/O-18:0); TG(18:1(9Z)/22:1(13Z)/18:1(9Z)); TG(18:1(9Z)/22:1(13Z)/20:1(11Z)); TG(18:1(9Z)/22:1(13Z)/20:3(5Z,8Z,11Z)); TG(18:1(9Z)/22:1(13Z)/22:1(13Z)); TG(18:1(9Z)/22:1(13Z)/24:1(15Z)); TG(18:1(9Z)/22:1(13Z)/18:2(9Z,12Z)); TG(18:1(9Z)/22:1(13Z)/18:3(6Z,9Z,12Z)); TG(18:1(9Z)/22:1(13Z)/20:2n6); TG(18:1(9Z)/22:1(13Z)/20:3n6); TG(18:1(9Z)/22:1(13Z)/20:4(5Z,8Z,11Z,14Z)); TG(18:1(9Z)/22:1(13Z)/22:2(13Z,16Z)); TG(18:1(9Z)/22:1(13Z)/22:4(7Z,10Z,13Z,16Z)); TG(18:1(9Z)/22:1(13Z)/22:5(4Z,7Z,10Z,13Z,16Z)); TG(18:1(9Z)/22:1(13Z)/18:3(9Z,12Z,15Z)); TG(18:1(9Z)/22:1(13Z)/18:4(6Z,9Z,12Z,15Z)); TG(18:1(9Z)/22:1(13Z)/20:4(8Z,11Z,14Z,17Z)); TG(18:1(9Z)/22:1(13Z)/20:5(5Z,8Z,11Z,14Z,17Z)); TG(18:1(9Z)/22:1(13Z)/22:5(7Z,10Z,13Z,16Z,19Z)); TG(18:1(9Z)/22:1(13Z)/22:6(4Z,7Z,10Z,13Z,16Z,19Z)); TG(18:1(9Z)/22:1(13Z)/O-18:0); TG(18:1(9Z)/24:1(15Z)/18:1(9Z)); TG(18:1(9Z)/24:1(15Z)/20:1(11Z)); TG(18:1(9Z)/24:1(15Z)/20:3(5Z,8Z,11Z)); TG(18:1(9Z)/24:1(15Z)/22:1(13Z)); TG(18:1(9Z)/24:1(15Z)/24:1(15Z)); TG(18:1(9Z)/24:1(15Z)/18:2(9Z,12Z)); TG(18:1(9Z)/24:1(15Z)/18:3(6Z,9Z,12Z)); TG(18:1(9Z)/24:1(15Z)/20:2n6); TG(18:1(9Z)/24:1(15Z)/20:3n6); TG(18:1(9Z)/24:1(15Z)/20:4(5Z,8Z,11Z,14Z)); TG(18:1(9Z)/24:1(15Z)/22:2(13Z,16Z)); TG(18:1(9Z)/24:1(15Z)/22:4(7Z,10Z,13Z,16Z)); TG(18:1(9Z)/24:1(15Z)/22:5(4Z,7Z,10Z,13Z,16Z)); TG(18:1(9Z)/24:1(15Z)/18:3(9Z,12Z,15Z)); TG(18:1(9Z)/24:1(15Z)/18:4(6Z,9Z,12Z,15Z)); TG(18:1(9Z)/24:1(15Z)/20:4(8Z,11Z,14Z,17Z)); TG(18:1(9Z)/24:1(15Z)/20:5(5Z,8Z,11Z,14Z,17Z)); TG(18:1(9Z)/24:1(15Z)/22:5(7Z,10Z,13Z,16Z,19Z)); TG(18:1(9Z)/24:1(15Z)/22:6(4Z,7Z,10Z,13Z,16Z,19Z)); TG(18:1(9Z)/24:1(15Z)/O-18:0); TG(18:1(9Z)/18:2(9Z,12Z)/18:1(9Z)); TG(18:1(9Z)/18:2(9Z,12Z)/20:3(5Z,8Z,11Z)); TG(18:1(9Z)/18:2(9Z,12Z)/22:1(13Z)); TG(18:1(9Z)/18:2(9Z,12Z)/24:1(15Z)); TG(18:1(9Z)/18:2(9Z,12Z)/18:3(6Z,9Z,12Z)); TG(18:1(9Z)/18:2(9Z,12Z)/20:2n6); TG(18:1(9Z)/18:2(9Z,12Z)/20:3n6); TG(18:1(9Z)/18:2(9Z,12Z)/22:2(13Z,16Z)); TG(18:1(9Z)/18:2(9Z,12Z)/22:4(7Z,10Z,13Z,16Z)); TG(18:1(9Z)/18:2(9Z,12Z)/22:5(4Z,7Z,10Z,13Z,16Z)); TG(18:1(9Z)/18:2(9Z,12Z)/18:3(9Z,12Z,15Z)); TG(18:1(9Z)/18:2(9Z,12Z)/18:4(6Z,9Z,12Z,15Z)); TG(18:1(9Z)/18:2(9Z,12Z)/20:4(8Z,11Z,14Z,17Z)); TG(18:1(9Z)/18:2(9Z,12Z)/20:5(5Z,8Z,11Z,14Z,17Z)); TG(18:1(9Z)/18:2(9Z,12Z)/22:5(7Z,10Z,13Z,16Z,19Z)); TG(18:1(9Z)/18:2(9Z,12Z)/22:6(4Z,7Z,10Z,13Z,16Z,19Z)); TG(18:1(9Z)/18:2(9Z,12Z)/O-18:0); TG(18:1(9Z)/18:3(6Z,9Z,12Z)/18:1(9Z))